A KEGG organism pathway
Organism: Halomonas sp. SF2003 (Prokaryotes > Bacteria > other Gammaproteobacteria > Halomonas)
Genes are placed on KEGG's reference pathway by orthology. The organism may not use every step.

Reaction sequence 1 (genes listed for only part of it):
Step 1: D-Glucose 1-phosphate => dTDP-glucose. dTTP + D-Glucose 1-phosphate <=> Diphosphate + dTDP-glucose (R02328, EC 2.7.7.24). Catalysed by glucose-1-phosphate thymidylyltransferase: rfbA (C8233_00175).
Step 2: dTDP-glucose => dTDP-4-oxo-6-deoxy-D-glucose. dTDP-glucose <=> dTDP-4-oxo-6-deoxy-D-glucose + H2O (R06513, EC 4.2.1.46). Catalysed by dTDP-glucose 4,6-dehydratase: rfbB (C8233_00170).
Step 3: dTDP-4-oxo-6-deoxy-D-glucose => dTDP-4-dehydro-beta-L-rhamnose. Reaction R06514. No gene is listed for this step.
Step 4: dTDP-4-dehydro-beta-L-rhamnose => dTDP-L-rhamnose. dTDP-L-rhamnose + NADP+ <=> dTDP-4-dehydro-beta-L-rhamnose + NADPH + H+ (R02777, EC 1.1.1.133). Catalysed by dTDP-4-dehydrorhamnose reductase: C8233_12080.

Compounds on the reference map, across all species:
D-Glucose 1-phosphate; dTDP-4-dehydro-beta-L-rhamnose; dTDP-glucose; dTDP-6-deoxy-beta-L-talose; dTDP-L-rhamnose; dTDP-4-amino-4,6-dideoxy-D-glucose; dTDP-D-glucuronate; dTDP-3,4-dioxo-2,6-dideoxy-D-glucose; dTDP-D-fucose; dTDP-4-dimethylamino-4,6-dideoxy-5-C-methyl-D-allose; dTDP-4-oxo-5-C-methyl-L-rhamnose; dTDP-4-amino-4,6-dideoxy-5-C-methyl-D-allose; dTDP-4-oxo-6-deoxy-D-glucose; dTDP-3-oxo-6-deoxy-D-glucose; dTDP-3-oxo-4,6-dideoxy-D-glucose; dTDP-3-amino-3,4,6-trideoxy-D-glucose; dTDP-D-desosamine; dTDP-6-deoxy-D-allose; dTDP-3-methyl-4-oxo-2,6-dideoxy-L-allose; dTDP-L-mycarose; Maltol; dTDP-L-megosamine; dTDP-L-olivose; dTDP-L-oleandrose; dTDP-4-oxo-2,6-dideoxy-D-glucose; dTDP-3-amino-3,6-dideoxy-D-glucose; dTDP-4-oxo-6-deoxy-D-allose; dTDP-4-oxo-2,6-dideoxy-L-mannose; dTDP-4-oxo-2,6-dideoxy-D-allose; dTDP-D-mycaminose; dTDP-3-amino-2,3,6-trideoxy-4-keto-D-glucose; dTDP-5-dimethyl-L-lyxose; dTDP-3-oxo-2,6-dideoxy-D-glucose; dTDP-2,6-dideoxy-D-kanosamine; dTDP-D-angolosamine; dTDP-4-oxo-2,3,6-trideoxy-D-glucose; dTDP-4-amino-2,3,4,6-tetradeoxy-D-glucose; dTDP-D-forosamine; dTDP-3-methyl-4-oxo-2,6-dideoxy-D-glucose; dTDP-3-amino-3,6-dideoxy-alpha-D-galactopyranose; dTDP-3-dimethylamino-3,6-dideoxy-alpha-D-galactopyranose; dTDP-3-dehydro-6-deoxy-alpha-D-galactopyranose; dTDP-3-acetamido-3,6-dideoxy-alpha-D-galactopyranose; dTDP-alpha-D-fucofuranose; dTDP-3-O-methyl-4-oxo-2,6-dideoxy-L-mannose; dTDP-3-N,N-dimethylamino-2,3,6-trideoxy-4-keto-D-glucose; dTDP-3-N,N-dimethylamino-4-oxo-2,3,6-trideoxy-L-allose; dTDP-4-hydroxyamino-4,6-dideoxy-alpha-D-glucose; dTDP-4-deoxy-4-thio-alpha-D-digitoxose; dTDP-3-O-methyl-beta-L-rhamnose; dTDP-4-oxo-alpha-D-xylose; dTDP-4-oxo-2-deoxy-alpha-D-pentos-2-ene; dTDP-4-oxo-2-deoxy-beta-L-xylose; dTDP-4-amino-2,4-dideoxy-beta-L-xylose; dTDP-4-methylamino-2,4-dideoxy-beta-L-xylose; dTDP-4-ethylamino-3-O-methyl-2,4-dideoxy-L-threo-pentopyranose; dTDP-3-methyl-4-oxo-alpha-D-ribopyranose; dTDP-madurosamine

The pathway described above: Polyketide sugar unit biosynthesis - Halomonas sp. SF2003
KEGG pathway haf00523
Class: Metabolism > Metabolism of terpenoids and polyketides

Related pathways:
  Novobiocin biosynthesis; Amino sugar and nucleotide sugar metabolism; Streptomycin biosynthesis
